Fatty Acid Degradation in Alloprevotella tannerae (metagenomic species pangenome msp_1789)
Subsystem of Gut microbiome atlas model msp_1789, a genome-scale metabolic model of Alloprevotella tannerae (metagenomic species pangenome msp_1789). It holds 8 reactions.
The model file names no subsystems; reactions are grouped by the subsystem or pathway that their identifiers have in BiGG, VMH, KEGG or MetaCyc, so a group may be only a fragment of its pathway.

- Crotonyl-CoA + FADH2 => FAD + Butyryl-CoA in the cytosol. Butanoyl-CoA:oxygen 2-oxidoreductase (EC 1.3.3.6, 1.3.99.2, 1.3.99.3, 1.3.99.-), no gene assigned.
- FADH2 + (2E)-Hexadecenoyl-CoA => FAD + Palmitoyl-CoA in the cytosol. Palmitoyl-CoA:oxygen 2-oxidoreductase (EC 1.3.3.6, 1.3.99.3, 1.3.99.13, 1.3.99.-), no gene assigned.
- FADH2 + (2E)-Octenoyl-CoA => FAD + Octanoyl-CoA in the cytosol. Octanoyl-CoA:oxygen 2-oxidoreductase (EC 1.3.3.6, 1.3.99.3, 1.3.99.13, 1.3.99.-), no gene assigned.
- FADH2 + (2E)-Dodecenoyl-CoA => FAD + Lauroyl-CoA in the cytosol. Lauroyl-CoA:(acceptor) 2,3-oxidoreductase (EC 1.3.3.6, 1.3.99.3, 1.3.99.13, 1.3.99.-), no gene assigned.
- FADH2 + (2E)-Tetradecenoyl-CoA => FAD + Myristoyl-CoA in the cytosol. Tetradecanoyl-CoA:(acceptor) 2,3-oxidoreductase (EC 1.3.3.6, 1.3.99.3, 1.3.99.13, 1.3.99.-), no gene assigned.
- FADH2 + (2E)-Hexenoyl-CoA => FAD + Hexanoyl-CoA in the cytosol. Hexanoyl-CoA:(acceptor) 2,3-oxidoreductase (EC 1.3.3.6, 1.3.99.2, 1.3.99.3, 1.3.99.13, 1.3.99.-), no gene assigned.
- FADH2 + (2E)-Decenoyl-CoA => FAD + Decanoyl-CoA in the cytosol. Decanoyl-CoA:(acceptor) 2,3-oxidoreductase (EC 1.3.3.6, 1.3.99.3, 1.3.99.13, 1.3.99.-), no gene assigned.
- NAD + Reduced rubredoxin <=> NADH + H+ + Oxidized rubredoxin in the cytosol. Rubredoxin:NAD+ oxidoreductase (EC 1.18.1.1, 1.18.1.4), no gene assigned.